One subsystem of filtered-Reactions.tbl (DriesClose/Validation-PaRMMoSaHN), a genome-scale metabolic model of an organism or community that the file does not name: 3 reactions and 3 genes.

reaction | equation | compartment | EC | gene rule | PMID
(S)-Malate:NADP+ oxidoreductase(oxaloacetate-decarboxylating) | NADP + L-Malate => CO2 + Pyruvate + NADPH | cytosol | 1.1.1.40 | BPNJPA_09675 | -
ATP:pyruvate,phosphate phosphotransferase | Pyruvate + ATP + Phosphate => 2 H+ + AMP + PPi + Phosphoenolpyruvate | cytosol | 2.7.9.1 | BPNJPA_04575 | -
oxaloacetate carboxy-lyase (pyruvate-forming) | H+ + Oxaloacetate => CO2 + Pyruvate | cytosol | 1.1.1.38 | BPNJPA_07125 or BPNJPA_09675 | -

Subsystem: C4 photosynthetic carbon assimilation cycle, NADP-ME type